Cholesterol metabolism in Abiotrophia defectiva ATCC 49176
Subsystem of AGORA 1.03 Abiotrophia defectiva ATCC 49176, a genome-scale metabolic model of Abiotrophia defectiva ATCC 49176. It holds 4 reactions and 3 genes.

- Dimethylallyl diphosphate + Isopentenyl diphosphate => Geranyl diphosphate + Diphosphate in the cytosol. Dimethylallyltranstransferase (EC 2.5.1.1), encoded by 592010.4.peg.791 and unknown gene and 592010.4.peg.791 and 592010.4.peg.791.
- Geranyl diphosphate + Isopentenyl diphosphate => Farnesyl diphosphate + Diphosphate in the cytosol. Geranyltranstransferase (EC 2.5.1.10), encoded by 592010.4.peg.791 and unknown gene and 592010.4.peg.791 and 592010.4.peg.791.
- Farnesyl diphosphate + Isopentenyl diphosphate => 2-trans,6-trans,10-trans-geranylgeranyl diphosphate(3-) + Diphosphate in the cytosol. Farnesyltranstransferase (EC 2.5.1.29), encoded by 592010.4.peg.2709 or 592010.4.peg.791.
- Farnesyl diphosphate + Isopentenyl diphosphate => Diphosphate + trans,trans,cis-Geranylgeranyl diphosphate in the cytosol. Farnesyltranstransferase (Trans, Trans, Cis-Geranylgeranyl Diphosphate-Generating) (EC 2.5.1.-), encoded by 592010.4.peg.259.